Organism: Saccharomyces cerevisiae
Category: Metabolite Pathway / Metabolic

Description
The biosynthesis of cardiolipin (CL) begins in the endoplasmic reticulum. Glycerone phosphate interacts with an NADPH resulting in the release of NADP and glycerol 3-phosphate. Glycerol 3-phosphate reacts with glycerol-3-phosphate O-acyltransferase resulting in the release of 1-acyl-sn-glycerol 3-phosphate (lysophosphatidic acid or LysoPA). The resulting compound reacts with an acyl-CoA via lysophosphatidate acyltransferase, resulting in the release of a phosphatidic acid (PA or 1,2-diacyl-sn-glycerol 3-phosphate). Phosphatidic acid is transported to the mitochondrial outer membrane. Once in, it gets transported into the mitochondrial inner membrane. The phosphatidic acid reacts with cytidine triphosphate through a phosphatidate cytidyltransferase resulting in the release of a CDP-diacylglycerol (CDP-DG). The resulting compound reacts with a glycerol 3-phosphate through a CDP-diacylglycerol-glycerol-3-phosphate 3-phosphatidyltransferase resulting in the release of cytidine monophosphate and phosphatidylglycerophosphate (PGP). PGP reacts with phosphatidylglycerophosphatase GEP4 resulting in the release of phosphatidylglycerol (PG). PG reacts with a CDP-DG through a cardiolipin synthase resulting in the release of CL and cytidine monophosphate. Cardiolipin remodelling begins with the removal of an acyl chain to form 1-monolysocardiolipin (1-MLCL) via the lipase Cld1p. This is followed by the enzyme Taz1p transferring an acyl chain from a phospholipid (e.g. phosphatidylcholine) to reform cardiolipin.

Steps
1. Hydrogen Ion + Glycerone phosphate + NADPH => NADP + Glycerol 3-phosphate
2. (2E)-Hexadecenoyl-CoA + Glycerol 3-phosphate => Coenzyme A + 1-palmitoylglycerol 3-phosphate; catalyst: Glycerol-3-phosphate O-acyltransferase (GPT2, SCT1)
3. Palmityl-CoA + 1-palmitoylglycerol 3-phosphate => Coenzyme A + PA(10:0/10:0); catalyst: oleoyl-CoA: lysophosphatidate acyltransferase (LOA1, ALE1, TGL4, SLC1, TGL5)
4. Transport: PA(10:0/10:0) [Mitochondrial Outer Membrane] => PA(10:0/10:0) [Inner Membrane]; transporter: Ups1/Mdm35p heterodimer (UPS1, MDM35)
5. Transport: PA(10:0/10:0) [Endoplasmic Reticulum] => PA(10:0/10:0) [Mitochondrial Outer Membrane]; transporter: ERMES COMPLEX (MMM1, MDM12, MDM10, MDM34)
6. Cytidine triphosphate + Hydrogen Ion + PA(10:0/10:0) => CDP-DG(10:0/10:0) + Pyrophosphate; catalyst: Phosphatidate cytidylyltransferase (CDS1, TAM41); EC 2.7.7.41
7. CDP-DG(10:0/10:0) + Glycerol 3-phosphate => Cytidine monophosphate + PGP(10:0/10:0) + Hydrogen Ion; catalyst: CDP-diacylglycerol--glycerol-3-phosphate 3-phosphatidyltransferase (PGS1); EC 2.7.8.5
8. PGP(10:0/10:0) + Water => PG(10:0/10:0) + Phosphate; catalyst: Phosphatidylglycerophosphatase GEP4, mitochondrial (GEP4); EC 3.1.3.27
9. PG(10:0/10:0) + CDP-DG(16:1(9Z)/28:1(11Z)) => Cytidine monophosphate + Hydrogen Ion + CL(10:0/10:0/16:1(9Z)/28:1(11Z)); catalyst: Cardiolipin synthase (CMP-forming) (CRD1); EC 2.7.8.41
10. CL(10:0/10:0/16:1(9Z)/28:1(11Z)) => CL(10:0/10:0/16:1(9Z)/28:1(11Z)) (the change is not specified)
11. CL(10:0/10:0/16:1(9Z)/28:1(11Z)) => 1-MLCL(0:0/10:0/10:0/16:1(9Z)); catalyst: lipase Cldp1 (CENPK1137D_3078)
12. 1-MLCL(0:0/10:0/10:0/16:1(9Z)) => 2-MLCL(10:0/10:0/16:1(9Z)/0:0)
13. 2-MLCL(10:0/10:0/16:1(9Z)/0:0) => 2-MLCL(10:0/10:0/16:1(9Z)/0:0) (the change is not specified)
14. 2-MLCL(10:0/10:0/16:1(9Z)/0:0) => CL(10:0/10:0/16:1(9Z)/28:1(11Z)); catalyst: transacylase Taz1p (CENPK1137D_1833)

Proteins
Glycerol-3-phosphate O-acyltransferase 2 (GPT2, P36148); Glycerol-3-phosphate O-acyltransferase 1 (SCT1, P32784); acyl-CoA:lyso-phospholipid acyltransferase (ALE1, Q08548); Probable 1-acyl-sn-glycerol-3-phosphate acyltransferase (SLC1, P33333); Lipase 4 (TGL4, P36165); Lysophosphatidic acid:oleoyl-CoA acyltransferase 1 (LOA1, Q06508); Lipase 5 (TGL5, Q12043); CDP-diacylglycerol--glycerol-3-phosphate 3-phosphatidyltransferase (PGS1, P25578); Phosphatidate cytidylyltransferase, mitochondrial (TAM41, P53230); Phosphatidylglycerophosphatase GEP4, mitochondrial (GEP4, P38812); Protein UPS1, mitochondrial (UPS1, Q05776); Mitochondrial distribution and morphology protein 34 (MDM34, P53083); Phosphatidate cytidylyltransferase (CDS1, P38221); Mitochondrial distribution and morphology protein 35 (MDM35, O60200); Maintenance of mitochondrial morphology protein 1 (MMM1, P41800); Mitochondrial distribution and morphology protein 10 (MDM10, P18409); Mitochondrial distribution and morphology protein 12 (MDM12, Q92328); Cardiolipin synthase (CMP-forming) (CRD1, Q07560); lipase Cldp1 (CENPK1137D_3078, N1P9W4); transacylase Taz1p (CENPK1137D_1833, N1NWI7)

Metabolites
(2E)-Hexadecenoyl-CoA; 1-MLCL(0:0/10:0/10:0/16:1(9Z)); 1-palmitoylglycerol 3-phosphate; 2-MLCL(10:0/10:0/16:1(9Z)/0:0); CDP-DG(10:0/10:0); CDP-DG(16:1(9Z)/28:1(11Z)); CL(10:0/10:0/16:1(9Z)/28:1(11Z)); Coenzyme A; Cytidine monophosphate; Cytidine triphosphate; Glycerol 3-phosphate; Glycerone phosphate; Hydrogen Ion; NADP; NADPH; PA(10:0/10:0); PG(10:0/10:0); PGP(10:0/10:0); Palmityl-CoA; Phosphate; Pyrophosphate; Water

References
PMID 8196651, PMID 7961476, PMID 15210723, PMID 7476212, PMID 8789261, PMID 9169874, PMID 11544256, PMID 8196765, PMID 24374639, PMID 7608137, PMID 1332308, PMID 8972579, PMID 8203164

Pathway: Cardiolipin Biosynthesis CL(10:0/10:0/16:1(9Z)/28:1(11Z)) (SMP0002780, PW003578)